Lipid Metabolism in an organism or community that the file does not name
Subsystem of SRR9219865.asm1 (Gibbons-Lab/2021_microbiome_course_data), a genome-scale metabolic model of an organism or community that the file does not name. It holds 8 reactions and 7 genes.
The model file names no subsystems; reactions are grouped by the subsystem or pathway that their identifiers have in BiGG, VMH, KEGG or MetaCyc, so a group may be only a fragment of its pathway.

1. Alkaline phosphatase (ALKP_1)
   Dihydroxyacetone phosphate + H2O -> Dihydroxyacetone + Phosphate  (cytosol)
   Genes: k141_1410_35

2. Glycerate kinase (GLYCK_1)
   ATP + (R)-Glycerate -> 3-Phospho-D-glycerate + ADP + H+  (cytosol)
   Genes: k141_1284_26 or k141_1447_1

3. Glycerophosphodiester phosphodiesterase (Glycerophosphocholine) (GPDDA1_1)
   Sn-Glycero-3-phosphocholine + H2O -> Choline + Glycerol 3-phosphate + H+  (extracellular space)
   Genes: k141_1116_107 or k141_691_53

4. Glycerophosphodiester phosphodiesterase (Glycerophosphoethanolamine) (GPDDA2_1)
   Glycerophosphoglycerol + H2O -> Glycerol 3-phosphate + Glycerol + H+  (extracellular space)
   Genes: k141_1116_107 or k141_691_53

5. Glycerophosphodiester phosphodiesterase (Glycerophosphoserine) (GPDDA3_1)
   Glycerophosphoserine + H2O -> Glycerol 3-phosphate + H+ + L-Serine  (extracellular space)
   Genes: k141_1116_107 or k141_691_53

6. Glycerophosphodiester phosphodiesterase (Glycerophosphoglycerol) (GPDDA4_1)
   Glycerophosphoglycerol [extracellular space] + H2O [cytosol] -> Glycerol 3-phosphate [cytosol] + Glycerol [cytosol] + H+ [cytosol]
   Genes: k141_1116_107 or k141_691_53

7. Glycerol kinase (reversible) (GLYK1)
   ATP + Glycerol -> ADP + Glycerol 3-phosphate + H+  (cytosol)
   Genes: k141_418_28

8. NAD diphosphatase, peroxisomal (NADDPp_1)
   H2O + Nicotinamide adenine dinucleotide <-> AMP + NMN + 2 H+  (cytosol)
   Genes: k141_1466_9

Genes: k141_1410_35, k141_1284_26, k141_1447_1, k141_418_28, k141_1116_107, k141_691_53, k141_1466_9